Thiamine metabolism in Lacticaseibacillus rhamnosus
Subsystem of Lactobacillus rhamnosus strain Lrh30 (Tjmoutinho/Lactobacillus), a genome-scale metabolic model of Lacticaseibacillus rhamnosus. It holds 7 reactions and 9 genes.
The model file names no subsystems; reactions are grouped by the subsystem or pathway that their identifiers have in BiGG, VMH, KEGG or MetaCyc, so a group may be only a fragment of its pathway.

- ATP + Thiamin ⇌ AMP + TPP + H+ in the cytosol. ATP:thiamine diphosphotransferase (EC 2.7.6.2), encoded by 47715_._156_._peg_._2180.
- ATP + H+ + Thiamine phosphate ⇌ ADP + TPP in the cytosol. ATP:thiamin-phosphate phosphotransferase (EC 2.7.4.16), encoded by 47715_._156_._peg_._175.
- H2O + Thiamin → H+ + Toxopyrimidine + 4-Methyl-5--2-hydroxyethyl-thiazole in the cytosol. Thiamin hydrolase (EC 3.5.99.2), encoded by 47715_._156_._peg_._547 or 47715_._156_._peg_._1090.
- ATP + Toxopyrimidine ⇌ ADP + H+ + 4-Amino-5-phosphomethyl-2-methylpyrimidine in the cytosol. ATP:4-amino-5-hydroxymethyl-2-methylpyrimidine 5-phosphotransferase (EC 2.7.1.49), encoded by 47715_._156_._peg_._552 or 47715_._156_._peg_._866.
- ATP + H+ + 4-Amino-5-phosphomethyl-2-methylpyrimidine ⇌ ADP + 4-Amino-2-methyl-5-diphosphomethylpyrimidine in the cytosol. ATP:4-amino-2-methyl-5-phosphomethylpyrimidine phosphotransferase (EC 2.7.4.7), encoded by 47715_._156_._peg_._552 or 47715_._156_._peg_._866.
- 4-Methyl-5--2-phosphoethyl-thiazole + 4-Amino-2-methyl-5-diphosphomethylpyrimidine ⇌ PPi + Thiamine phosphate in the cytosol. 2-methyl-4-amino-5-hydroxymethylpyrimidine-diphosphate:4-methyl-5-(2-phosphoethyl)-thiazole 2-methyl-4-aminopyridine-5-methenyltransferase (EC 2.5.1.3), encoded by 47715_._156_._peg_._551.
- ATP + 4-Methyl-5--2-hydroxyethyl-thiazole ⇌ ADP + H+ + 4-Methyl-5--2-phosphoethyl-thiazole in the cytosol. ATP:4-methyl-5-(2-hydroxyethyl)-thiazole 2-phosphotransferase (EC 2.7.1.50), encoded by 47715_._156_._peg_._549 or 47715_._156_._peg_._550.